Glycerophospholipid metabolism in Mycobacterium smegmatis JS623
Subsystem of Path2Models BMID000000142619, a genome-scale metabolic model of Mycobacterium smegmatis JS623. It holds 16 reactions and 18 genes.
The model assigns no subsystems; reactions are grouped by the KEGG pathway of their KEGG reaction, so a group may be only a fragment of its pathway. Arrows are two-way because the pipeline did not curate directions.

1. CDP-diacylglycerol:L-serine 3-phosphatidyltransferase (MNXR58187_i), EC 2.7.8.8
   H(+) + CMP + 3-sn-phosphatidyl-L-serine ⇌ a CDP-diacylglycerol + L-serine  (intracellular)
   Genes: Mycsm_00472

2. CTP:phosphatidate cytidyltransferase (MNXR5890_i), EC 2.7.7.41
   H(+) + diphosphate(3-) + a CDP-diacylglycerol ⇌ H(+) + a 1,2-diacylglycerol-3-phosphate + CTP(3-)  (intracellular)
   Genes: Mycsm_02059 or Mycsm_02372

3. acyl-CoA:1-acyl-sn-glycerol-3-phosphate 2-O-acyltransferase (MNXR7806_i), EC 2.3.1.51
   a 1,2-diacylglycerol-3-phosphate + CoA ⇌ 1-acyl-sn-glycerol 3-phosphate + acyl-CoA  (intracellular)
   Genes: Mycsm_03883

4. acyl-CoA:sn-glycerol-3-phosphate 1-O-acyltransferase (MNXR6027_i), EC 2.3.1.15
   CoA + 1-acyl-sn-glycerol 3-phosphate ⇌ acyl-CoA + sn-glycerol 3-phosphate(2-)  (intracellular)
   Genes: Mycsm_04306 or Mycsm_04692

5. Phosphatidylglycerol cholinephosphohydrolase (MNXR59313_i), EC 3.1.4.3
   H2O + sn-glycerol 3-phosphate(2-) ⇌ H(+) + 1,2-diacyl-sn-glycerol + sn-glycerol 3-phosphate(2-)  (intracellular)
   Genes: Mycsm_02250

6. Phosphatidylcholine cholinephosphohydrolase (MNXR26277_i), EC 3.1.4.3
   H(+) + choline phosphate + 1,2-diacyl-sn-glycerol ⇌ a 1,2-diacyl-sn-glycero-3-phosphocholine + H2O  (intracellular)
   Genes: Mycsm_02250

7. Phosphatidylethanolamine ethanolaminephosphohydrolase (MNXR56065_i), EC 3.1.4.3
   H2O + sn-glycero-3-phosphoethanolamine zwitterion ⇌ phosphoethanolamine + 1,2-diacyl-sn-glycerol  (intracellular)
   Genes: Mycsm_02250

8. sn-Glycero-3-phosphoethanolamine glycerophosphohydrolase (MNXR2803_i), EC 3.1.4.2, 3.1.4.46
   H2O + sn-glycero-3-phosphoethanolamine zwitterion ⇌ H(+) + ethanolamine + sn-glycerol 3-phosphate(2-)  (intracellular)
   Genes: Mycsm_06216

9. L-1-phosphatidylethanolamine:L-serine phosphatidyltransferase (MNXR57369_i), EC 2.7.8.29
   ethanolamine + 3-sn-phosphatidyl-L-serine ⇌ sn-glycero-3-phosphoethanolamine zwitterion + L-serine  (intracellular)
   Genes: Mycsm_00473

10. Phsophatidyl-L-serine carboxy-lyase (MNXR56304_i), EC 4.1.1.65
   H(+) + 3-sn-phosphatidyl-L-serine ⇌ CO(2) + sn-glycero-3-phosphoethanolamine zwitterion  (intracellular)
   Genes: Mycsm_00473

11. sn-Glycerol-3-phosphate:NAD+ 2-oxidoreductase (MNXR2438_i), EC 1.1.1.261, 1.1.1.8, 1.1.1.94
   H(+) + NADH(2-) + glycerone phosphate ⇌ sn-glycerol 3-phosphate(2-) + NAD(+)  (intracellular)
   Genes: Mycsm_00698 or Mycsm_02263

12. sn-Glycerol-3-phosphate:NADP+ 2-oxidoreductase (MNXR2439_i), EC 1.1.1.261, 1.1.1.94
   H(+) + NADPH + glycerone phosphate ⇌ NADP(+) + sn-glycerol 3-phosphate(2-)  (intracellular)
   Genes: Mycsm_00698 or Mycsm_02263

13. sn-Glycerol-3-phosphate:(acceptor) 2-oxidoreductase (MNXR55514_i), EC 1.1.5.3, 1.1.99.5
   H(+) + sn-glycerol 3-phosphate(2-) + FAD ⇌ H(+) + FADH2 + glycerone phosphate  (intracellular)
   Genes: Mycsm_01288 or Mycsm_03986

14. sn-Glycero-3-phosphocholine glycerophosphohydrolase (MNXR2802_i), EC 3.1.4.2, 3.1.4.46
   H2O + L-alpha-glycerophosphocholine ⇌ H(+) + sn-glycerol 3-phosphate(2-) + choline  (intracellular)
   Genes: Mycsm_06216

15. CDP-diacylglycerol:sn-glycerol-3-phosphate 3-phosphatidyltransferase (MNXR1099_i), EC 2.7.8.5
   H(+) + CMP + 3-(3-sn-phosphatidyl)-sn-glycerol 1-phosphate ⇌ a CDP-diacylglycerol + sn-glycerol 3-phosphate(2-)  (intracellular)
   Genes: Mycsm_02063 or Mycsm_02526 or Mycsm_02703 or Mycsm_03256

16. CDP-diacylglycerol phosphatidylhydrolase (MNXR6664_i), EC 3.6.1.26
   H2O + a CDP-diacylglycerol ⇌ 2 H(+) + a 1,2-diacylglycerol-3-phosphate + CMP  (intracellular)
   Genes: Mycsm_03488